Path2Models BMID000000141743: Galactose metabolism
Organism: Klebsiella oxytoca (strain ATCC 8724 / DSM 4798 / JCM 20051 / NBRC 3318 / NRRL B-199 / KCTC 1686)
33 reactions and 49 genes.
The model assigns no subsystems; reactions are grouped by the KEGG pathway of their KEGG reaction, so a group may be only a fragment of its pathway. Arrows are two-way because the pipeline did not curate directions.

reaction | equation | compartment | EC | gene rule | PMID
alpha-D-Glucose 1-phosphate 1,6-phosphomutase | alpha-D-glucose 6-phosphate(2-) <-> alpha-D-glucose 1-phosphate(2-) | intracellular | 5.4.2.10, 5.4.2.2, 5.4.2.5, 5.4.2.6, 5.4.2.8 | KOX_14430 or MetaCyc_GH6O_2943_MONOMER | -
UTP:alpha-D-glucose-1-phosphate uridylyltransferase | H(+) + diphosphate(3-) + UDP-D-glucose(2-) <-> H(+) + UTP (3-) + alpha-D-glucose 1-phosphate(2-) | intracellular | 2.7.7.9 | KOX_23040 or KOX_25220 or MetaCyc_GH6O_4671_MONOMER | -
UDP-glucose:alpha-D-galactose-1-phosphate uridylyltransferase | alpha-D-galactose 1-phosphate(2-) + UDP-D-glucose(2-) <-> alpha-D-glucose 1-phosphate(2-) + UDP-alpha-D-galactose | intracellular | 2.7.7.12 | KOX_14780 or MetaCyc_GH6O_3018_MONOMER | -
UDP-glucose 4-epimerase | UDP-D-glucose(2-) <-> UDP-alpha-D-galactose | intracellular | 5.1.3.2 | KOX_14785 or MetaCyc_GH6O_3019_MONOMER | -
UTP:alpha-D-galactose-1-phosphate uridylyltransferase | H(+) + diphosphate(3-) + UDP-alpha-D-galactose <-> H(+) + UTP (3-) + alpha-D-galactose 1-phosphate(2-) | intracellular | 2.7.7.10 | KOX_14780 or MetaCyc_GH6O_3018_MONOMER | -
ATP:D-galactose 1-phosphotransferase | H(+) + alpha-D-galactose 1-phosphate(2-) + ADP <-> ATP + D-galactopyranose | intracellular | 2.7.1.6 | KOX_14775 | -
R03634 | raffinose + D-galactopyranose <-> stachyose + H2O | intracellular | 3.2.1.22 | KOX_07045 or KOX_16445 | -
Stachyose fructohydrolase | stachyose + H2O <-> beta-D-fructofuranose + manninotriose | intracellular | 3.2.1.26 | KOX_01765 or KOX_07150 or KOX_13360 | -
R05549 | melibiose + D-galactopyranose <-> manninotriose + H2O | intracellular | 3.2.1.22 | KOX_07045 or KOX_16445 | -
sucrose glucohydrolase | sucrose + H2O <-> beta-D-fructofuranose + D-glucopyranose | intracellular | 3.2.1.10, 3.2.1.20, 3.2.1.26, 3.2.1.48 | KOX_12475 or KOX_15200 | -
Raffinose fructohydrolase | H2O + raffinose <-> melibiose + beta-D-fructofuranose | intracellular | 3.2.1.26 | KOX_01765 or KOX_07150 or KOX_13360 | -
melibiose galactohydrolase | melibiose + H2O <-> D-glucopyranose + D-galactopyranose | intracellular | 3.2.1.20, 3.2.1.22 | KOX_07045 or KOX_16445 | -
Raffinose galactohydrolase | H2O + raffinose <-> sucrose + D-galactopyranose | intracellular | 3.2.1.22 | KOX_07045 or KOX_16445 | -
Galactosylglycerol galactohydrolase | H2O + 3-beta-D-galactosyl-sn-glycerol <-> alditol + D-galactopyranose | intracellular | 3.2.1.22 | KOX_07045 or KOX_16445 | -
Epimelibiose galactohydrolase | H2O + Epimelibiose <-> D-mannopyranose + D-galactopyranose | intracellular | 3.2.1.22 | KOX_07045 or KOX_16445 | -
Melibiitol galactohydrolase | H2O + 1-O-β-D-glucopyranosyl-D-mannitol <-> D-glucitol + D-galactopyranose | intracellular | 3.2.1.22 | KOX_07045 or KOX_16445 | -
3-O-alpha-D-Galactosyl-1D-myo-inositol galactohydrolase | H2O + alpha-D-galactosyl-(1->3)-1D-myo-inositol <-> myo-inositol + D-galactopyranose | intracellular | 3.2.1.22 | KOX_07045 or KOX_16445 | -
Lactose galactohydrolase | H2O + lactose <-> D-galactopyranose + alpha-D-glucose | intracellular | 3.2.1.108, 3.2.1.23 | KOX_03235 or KOX_03240 or KOX_21415 | -
ATP:alpha-D-glucose 6-phosphotransferase | H(+) + alpha-D-glucose 6-phosphate(2-) + ADP <-> ATP + alpha-D-glucose | intracellular | 2.7.1.1, 2.7.1.2 | KOX_26735 | -
alpha-D-Glucose 6-phosphate phosphohydrolase | H2O + alpha-D-glucose 6-phosphate(2-) <-> phosphate + alpha-D-glucose | intracellular | 3.1.3.9 | KOX_26735 | -
Galactan galactohydrolase | H2O + galactan <-> galactan + D-galactopyranose | intracellular | 3.2.1.23 | KOX_09055 or KOX_12915 or KOX_21415 | -
UTP:D-Tagatose 6-phosphate 1-phosphotransferase | 2 H(+) + D-tagatose 1,6-bisphosphate + UDP <-> UTP (3-) + D-tagatofuranose 6-phosphate(2-) | intracellular | 2.7.1.11 | KOX_03500 or KOX_06965 or KOX_07260 or KOX_22945 | -
Galactitol-1-phosphate:NAD oxidoreductase | H(+) + NADH(2-) + D-tagatofuranose 6-phosphate(2-) <-> galactitol 1-phosphate + NAD(+) | intracellular | 1.1.1.-, 1.1.1.251 | KOX_03535 or MetaCyc_GH6O_714_MONOMER | -
Protein-N(pai)-phosphohistidine:sugar N(pai)-phosphotransferase | 2 H(+) + galactitol 1-phosphate + Protein histidine <-> galactitol + Protein N(pi)-phospho-L-histidine | intracellular | 2.7.1.69 | KOX_03520 or KOX_03525 or KOX_03530 or KOX_21000 | -
ATP:D-tagatose-6-phosphate 1-phosphotransferase | H(+) + D-tagatose 1,6-bisphosphate + ADP <-> ATP + D-tagatofuranose 6-phosphate(2-) | intracellular | 2.7.1.11, 2.7.1.144, 2.7.1.145, 2.7.1.56 | KOX_03500 or KOX_06965 or KOX_07260 or KOX_22945 or MetaCyc_GH6O_707_MONOMER | -
CTP:D-Tagatose 6-phosphate 1-phosphotransferase | 2 H(+) + D-tagatose 1,6-bisphosphate + CDP <-> CTP(3-) + D-tagatofuranose 6-phosphate(2-) | intracellular | 2.7.1.11 | KOX_03500 or KOX_06965 or KOX_07260 or KOX_22945 | -
ITP:D-Tagatose 6-phosphate 1-phosphotransferase | 2 H(+) + D-tagatose 1,6-bisphosphate + IDP <-> ITP(3-) + D-tagatofuranose 6-phosphate(2-) | intracellular | 2.7.1.11 | KOX_03500 or KOX_06965 or KOX_07260 or KOX_22945 | -
UDP-D-galactopyranose furanomutase | UDP-alpha-D-galactose <-> UDP-alpha-D-galactofuranose | intracellular | 5.4.99.9 | MetaCyc_GH6O_5087_MONOMER | -
D-tagatose 1,6-bisphosphate D-glyceraldehyde-3-phosphate-lyase (glycerone-phosphate-forming) | D-tagatose 1,6-bisphosphate <-> D-glyceraldehyde 3-phosphate + glycerone phosphate | intracellular | 4.1.2.40 | KOX_03495 or KOX_03515 or MetaCyc_GH6O_706_MONOMER | -
2-dehydro-3-deoxy-D-galactonate-6-phosphate D-glyceraldehyde-3-phosphate-lyase (pyruvate-forming) | pyruvate + D-glyceraldehyde 3-phosphate <-> 6-phosphonato-2-dehydro-3-deoxy-D-galactate(3-) | intracellular | 4.1.2.21 | KOX_06530 or KOX_10095 or MetaCyc_GH6O_1314_MONOMER or MetaCyc_GH6O_2059_MONOMER | -
ATP:2-dehydro-3-deoxy-galactonokinase | H(+) + ADP + 6-phosphonato-2-dehydro-3-deoxy-D-galactate(3-) <-> 2-dehydro-3-deoxy-D-galactonate + ATP | intracellular | 2.7.1.58 | KOX_06535 or KOX_10090 or MetaCyc_GH6O_1315_MONOMER or MetaCyc_GH6O_2058_MONOMER | -
D-Galactonate hydro-lyase | D-galactonate <-> 2-dehydro-3-deoxy-D-galactonate + H2O | intracellular | 4.2.1.6 | KOX_06525 or MetaCyc_GH6O_1313_MONOMER | -
N-acetyl-D-galactosamine 6-phosphate amidohydrolase | H2O + N-acetyl-D-galactosamine 6-phosphate <-> acetate + D-galactosamine 6-phosphate | intracellular | 3.5.1.25 | MetaCyc_GH6O_2928_MONOMER | -

Genes: KOX_14430, MetaCyc_GH6O_2943_MONOMER, KOX_26735, KOX_23040, KOX_25220, MetaCyc_GH6O_4671_MONOMER, KOX_03535, MetaCyc_GH6O_714_MONOMER, KOX_03520, KOX_03525, KOX_03530, KOX_21000, KOX_07045, KOX_16445, KOX_03500, KOX_06965, KOX_07260, KOX_22945, MetaCyc_GH6O_707_MONOMER, KOX_03495, KOX_03515, MetaCyc_GH6O_706_MONOMER, KOX_06530, KOX_10095, MetaCyc_GH6O_1314_MONOMER, MetaCyc_GH6O_2059_MONOMER, KOX_01765, KOX_07150, KOX_13360, KOX_12475, KOX_15200, KOX_03235, KOX_03240, KOX_21415, KOX_14785, MetaCyc_GH6O_3019_MONOMER, KOX_14780, MetaCyc_GH6O_3018_MONOMER, KOX_14775, KOX_06535, KOX_10090, MetaCyc_GH6O_1315_MONOMER, MetaCyc_GH6O_2058_MONOMER, KOX_06525, MetaCyc_GH6O_1313_MONOMER, KOX_09055, KOX_12915, MetaCyc_GH6O_5087_MONOMER, MetaCyc_GH6O_2928_MONOMER